# Metabolic pathways - Citrobacter sedlakii (part 3 of 10)
KEGG pathway csed01100
Organism: Citrobacter sedlakii (Prokaryotes > Bacteria > Enterobacteria > Citrobacter)
The steps and any description are KEGG's general ones. This genome's genes are matched to them by orthology.

Riboflavin biosynthesis, plants and bacteria, GTP => riboflavin/FMN/FAD (module M00125, complete in this genome):
4. 5-Amino-6-(5'-phospho-D-ribitylamino)uracil <=> 5-Amino-6-(1-D-ribitylamino)uracil. 5-Amino-6-(5'-phospho-D-ribitylamino)uracil + H2O <=> 5-Amino-6-(1-D-ribitylamino)uracil + Orthophosphate (R07280, EC 3.1.3.104). Catalysed by FMN hydrolase / 5-amino-6-(5-phospho-D-ribitylamino)uracil phosphatase: JY391_14110; FMN hydrolase / 5-amino-6-(5-phospho-D-ribitylamino)uracil phosphatase: yigB (JY391_21995).
5. New starting compound: D-Ribulose 5-phosphate <=> L-3,4-Dihydroxybutan-2-one 4-phosphate. D-Ribulose 5-phosphate <=> L-3,4-Dihydroxybutan-2-one 4-phosphate + Formate (R07281, EC 4.1.99.12). Catalysed by 3,4-dihydroxy 2-butanone 4-phosphate synthase: ribB (JY391_19020).
6. 5-Amino-6-(1-D-ribitylamino)uracil + L-3,4-Dihydroxybutan-2-one 4-phosphate <=> 6,7-Dimethyl-8-(D-ribityl)lumazine. 5-Amino-6-(1-D-ribitylamino)uracil + L-3,4-Dihydroxybutan-2-one 4-phosphate <=> 6,7-Dimethyl-8-(D-ribityl)lumazine + 2 H2O + Orthophosphate (R04457, EC 2.5.1.78). Catalysed by 6,7-dimethyl-8-ribityllumazine synthase: ribE (JY391_16595).
7. 6,7-Dimethyl-8-(D-ribityl)lumazine <=> Riboflavin. 2 6,7-Dimethyl-8-(D-ribityl)lumazine <=> Riboflavin + 5-Amino-6-(1-D-ribitylamino)uracil (R00066, EC 2.5.1.9). Catalysed by riboflavin synthase: JY391_11880.
8. Riboflavin <=> FMN. ATP + Riboflavin <=> ADP + FMN (R00549, EC 2.7.1.26). Catalysed by riboflavin kinase / FMN adenylyltransferase: ribF (JY391_18240).
9. FMN <=> FAD. ATP + FMN <=> Diphosphate + FAD (R00161, EC 2.7.7.2). Catalysed by riboflavin kinase / FMN adenylyltransferase: ribF.

Menaquinone biosynthesis, chorismate (+ polyprenyl-PP) => menaquinol (module M00116, complete in this genome):
1. Chorismate <=> Isochorismate (R01717, EC 5.4.4.2). Catalysed by isochorismate synthase: entC (JY391_15390); menaquinone-specific isochorismate synthase: menF (JY391_07505).
2. Isochorismate <=> 2-Succinyl-5-enolpyruvyl-6-hydroxy-3-cyclohexene-1-carboxylate. Isochorismate + 2-Oxoglutarate <=> 2-Succinyl-5-enolpyruvyl-6-hydroxy-3-cyclohexene-1-carboxylate + CO2 (R08165, EC 2.2.1.9). Catalysed by 2-succinyl-5-enolpyruvyl-6-hydroxy-3-cyclohexene-1-carboxylate synthase: menD (JY391_07510).
3. 2-Succinyl-5-enolpyruvyl-6-hydroxy-3-cyclohexene-1-carboxylate <=> (1R,6R)-6-Hydroxy-2-succinylcyclohexa-2,4-diene-1-carboxylate. 2-Succinyl-5-enolpyruvyl-6-hydroxy-3-cyclohexene-1-carboxylate <=> (1R,6R)-6-Hydroxy-2-succinylcyclohexa-2,4-diene-1-carboxylate + Pyruvate (R08166, EC 4.2.99.20). Catalysed by 2-succinyl-6-hydroxy-2,4-cyclohexadiene-1-carboxylate synthase: menH (JY391_07515).
4. (1R,6R)-6-Hydroxy-2-succinylcyclohexa-2,4-diene-1-carboxylate <=> 2-Succinylbenzoate. 2-Succinylbenzoate + H2O <=> (1R,6R)-6-Hydroxy-2-succinylcyclohexa-2,4-diene-1-carboxylate (R04031, EC 4.2.1.113). Catalysed by o-succinylbenzoate synthase: menC (JY391_07525).
5. 2-Succinylbenzoate <=> 2-Succinylbenzoyl-CoA. ATP + 2-Succinylbenzoate + CoA <=> AMP + Diphosphate + 2-Succinylbenzoyl-CoA (R04030, EC 6.2.1.26). Catalysed by o-succinylbenzoate---CoA ligase: menE (JY391_07530).
6. 2-Succinylbenzoyl-CoA <=> 1,4-Dihydroxy-2-naphthoyl-CoA. 2-Succinylbenzoyl-CoA <=> 1,4-Dihydroxy-2-naphthoyl-CoA + H2O (R07263, EC 4.1.3.36). Catalysed by naphthoate synthase: menB (JY391_07520).
7. 1,4-Dihydroxy-2-naphthoyl-CoA <=> 1,4-Dihydroxy-2-naphthoate. 1,4-Dihydroxy-2-naphthoyl-CoA + H2O <=> 1,4-Dihydroxy-2-naphthoate + CoA (R07262, EC 3.1.2.28). Catalysed by 1,4-dihydroxy-2-naphthoyl-CoA hydrolase: menI (JY391_12050).
8. 1,4-Dihydroxy-2-naphthoate + all-trans-Polyprenyl diphosphate <=> Demethylmenaquinol. all-trans-Polyprenyl diphosphate + 1,4-Dihydroxy-2-naphthoate <=> Demethylmenaquinol + Diphosphate + CO2 (R10757, EC 2.5.1.74). Catalysed by 1,4-dihydroxy-2-naphthoate polyprenyltransferase: menA (JY391_21415).
9. Demethylmenaquinol <=> Menaquinol. Demethylmenaquinol + S-Adenosyl-L-methionine <=> Menaquinol + S-Adenosyl-L-homocysteine (R09736, EC 2.1.1.163). Catalysed by demethylmenaquinone methyltransferase / 2-methoxy-6-polyprenyl-1,4-benzoquinol methylase: ubiE (JY391_21910).

Ubiquinone biosynthesis, prokaryotes, chorismate (+ polyprenyl-PP) => ubiquinol (module M00117, complete in this genome):
1. Chorismate <=> 4-Hydroxybenzoate. 4-Hydroxybenzoate + Pyruvate <=> Chorismate (R01302, EC 4.1.3.40). Catalysed by chorismate lyase: ubiC (JY391_20840).
2. 4-Hydroxybenzoate + all-trans-Polyprenyl diphosphate <=> 4-Hydroxy-3-polyprenylbenzoate. all-trans-Polyprenyl diphosphate + 4-Hydroxybenzoate <=> 4-Hydroxy-3-polyprenylbenzoate + Diphosphate (R05000, EC 2.5.1.39). Catalysed by 4-hydroxybenzoate polyprenyltransferase: ubiA (JY391_20835).
3. 4-Hydroxy-3-polyprenylbenzoate <=> 2-Polyprenylphenol. 2-Polyprenylphenol + CO2 <=> 4-Hydroxy-3-polyprenylbenzoate (R04985, EC 4.1.1.98). Catalysed by 4-hydroxy-3-polyprenylbenzoate decarboxylase: ubiD (JY391_21870); flavin prenyltransferase: JY391_04720, JY391_07275.
4. 2-Polyprenylphenol <=> 2-Polyprenyl-6-hydroxyphenol. 2-Polyprenylphenol + NADPH + H+ + Oxygen <=> 2-Polyprenyl-6-hydroxyphenol + NADP+ + H2O (R08768, EC 1.14.13.240). Catalysed by 2-polyprenylphenol 6-hydroxylase: ubiI (JY391_03815).
5. 2-Polyprenyl-6-hydroxyphenol <=> 2-Polyprenyl-6-methoxyphenol. 2-Polyprenyl-6-hydroxyphenol + S-Adenosyl-L-methionine <=> 2-Polyprenyl-6-methoxyphenol + S-Adenosyl-L-homocysteine (R08769, EC 2.1.1.222). Catalysed by 2-polyprenyl-6-hydroxyphenyl methylase / 3-demethylubiquinone-9 3-methyltransferase: ubiG (JY391_07625).
6. 2-Polyprenyl-6-methoxyphenol <=> 2-Methoxy-6-all-trans-polyprenyl-1,4-benzoquinol. 2-Polyprenyl-6-methoxyphenol + Oxygen <=> 2-Methoxy-6-all-trans-polyprenyl-1,4-benzoquinol + H2O (R12658, EC 1.14.13.-). Catalysed by 2-octaprenyl-6-methoxyphenol hydroxylase: ubiH (JY391_03810).
7. 2-Methoxy-6-all-trans-polyprenyl-1,4-benzoquinol <=> 5-Methoxy-2-methyl-3-(all-trans-polyprenyl)benzene-1,4-diol. S-Adenosyl-L-methionine + 2-Methoxy-6-all-trans-polyprenyl-1,4-benzoquinol <=> S-Adenosyl-L-homocysteine + 5-Methoxy-2-methyl-3-(all-trans-polyprenyl)benzene-1,4-diol (R09737, EC 2.1.1.201). Catalysed by demethylmenaquinone methyltransferase / 2-methoxy-6-polyprenyl-1,4-benzoquinol methylase: ubiE.
8. 5-Methoxy-2-methyl-3-(all-trans-polyprenyl)benzene-1,4-diol <=> 3-Demethylubiquinol. 5-Methoxy-2-methyl-3-(all-trans-polyprenyl)benzene-1,4-diol + Reduced acceptor + Oxygen <=> 3-Demethylubiquinol + Acceptor + H2O (R12067, EC 1.14.99.60). Catalysed by 3-demethoxyubiquinol 3-hydroxylase: ubiF (JY391_15080).
9. 3-Demethylubiquinol <=> Ubiquinol. S-Adenosyl-L-methionine + 3-Demethylubiquinol <=> S-Adenosyl-L-homocysteine + Ubiquinol (R12657, EC 2.1.1.64). Catalysed by 2-polyprenyl-6-hydroxyphenyl methylase / 3-demethylubiquinone-9 3-methyltransferase: ubiG.

C5 isoprenoid biosynthesis, non-mevalonate pathway (module M00096, complete in this genome):
1. D-Glyceraldehyde 3-phosphate + Pyruvate <=> 1-Deoxy-D-xylulose 5-phosphate. Pyruvate + D-Glyceraldehyde 3-phosphate <=> 1-Deoxy-D-xylulose 5-phosphate + CO2 (R05636, EC 2.2.1.7). Catalysed by 1-deoxy-D-xylulose-5-phosphate synthase: dxs (JY391_16570).
2. 1-Deoxy-D-xylulose 5-phosphate <=> 2-C-Methyl-D-erythritol 4-phosphate. 2-C-Methyl-D-erythritol 4-phosphate + NADP+ <=> 1-Deoxy-D-xylulose 5-phosphate + NADPH + H+ (R05688, EC 1.1.1.267). Catalysed by 1-deoxy-D-xylulose-5-phosphate reductoisomerase: ispC (JY391_17470).
3. 2-C-Methyl-D-erythritol 4-phosphate <=> 4-(Cytidine 5'-diphospho)-2-C-methyl-D-erythritol. 2-C-Methyl-D-erythritol 4-phosphate + CTP <=> 4-(Cytidine 5'-diphospho)-2-C-methyl-D-erythritol + Diphosphate (R05633, EC 2.7.7.60). Catalysed by 2-C-methyl-D-erythritol 4-phosphate cytidylyltransferase: ispD (JY391_04680).
4. 4-(Cytidine 5'-diphospho)-2-C-methyl-D-erythritol <=> 2-Phospho-4-(cytidine 5'-diphospho)-2-C-methyl-D-erythritol. 4-(Cytidine 5'-diphospho)-2-C-methyl-D-erythritol + ATP <=> 2-Phospho-4-(cytidine 5'-diphospho)-2-C-methyl-D-erythritol + ADP (R05634, EC 2.7.1.148). Catalysed by 4-diphosphocytidyl-2-C-methyl-D-erythritol kinase: ispE (JY391_09985).
5. 2-Phospho-4-(cytidine 5'-diphospho)-2-C-methyl-D-erythritol <=> 2-C-Methyl-D-erythritol 2,4-cyclodiphosphate. 2-Phospho-4-(cytidine 5'-diphospho)-2-C-methyl-D-erythritol <=> 2-C-Methyl-D-erythritol 2,4-cyclodiphosphate + CMP (R05637, EC 4.6.1.12). Catalysed by 2-C-methyl-D-erythritol 2,4-cyclodiphosphate synthase: ispF (JY391_04685).
6. 2-C-Methyl-D-erythritol 2,4-cyclodiphosphate <=> 1-Hydroxy-2-methyl-2-butenyl 4-diphosphate. 2-C-Methyl-D-erythritol 2,4-cyclodiphosphate + 2 Reduced ferredoxin <=> 1-Hydroxy-2-methyl-2-butenyl 4-diphosphate + H2O + 2 Oxidized ferredoxin (R08689, EC 1.17.7.1). Catalysed by (E)-4-hydroxy-3-methylbut-2-enyl-diphosphate synthase: ispG (JY391_06460). Alternatively: 1-Hydroxy-2-methyl-2-butenyl 4-diphosphate + H2O + Oxidized flavodoxin <=> 2-C-Methyl-D-erythritol 2,4-cyclodiphosphate + Reduced flavodoxin (R10859, EC 1.17.7.3). Catalysed by (E)-4-hydroxy-3-methylbut-2-enyl-diphosphate synthase: ispG.
7. 1-Hydroxy-2-methyl-2-butenyl 4-diphosphate <=> Isopentenyl diphosphate. 1-Hydroxy-2-methyl-2-butenyl 4-diphosphate + 2 Reduced ferredoxin + 2 H+ <=> Isopentenyl diphosphate + 2 Oxidized ferredoxin + H2O (R05884, EC 1.17.7.4). Catalysed by 4-hydroxy-3-methylbut-2-en-1-yl diphosphate reductase: ispH (JY391_18220).
8. Isopentenyl diphosphate <=> Dimethylallyl diphosphate (R01123, EC 5.3.3.2). Catalysed by isopentenyl-diphosphate Delta-isomerase: idi (JY391_03905).

Thiamine biosynthesis, prokaryotes, AIR (+ DXP/tyrosine) => TMP/TPP (module M00127, complete in this genome):
1. Sulfur-carrier protein <=> Adenylyl-[sulfur-carrier protein]. Sulfur-carrier protein + ATP <=> Adenylyl-[sulfur-carrier protein] + Diphosphate (R07459, EC 2.7.7.73). Catalysed by sulfur carrier protein ThiS adenylyltransferase: JY391_21100.
2. Adenylyl-[sulfur-carrier protein] <=> Thiocarboxy-[sulfur-carrier protein]. [Enzyme]-S-sulfanylcysteine + Adenylyl-[sulfur-carrier protein] + Reduced acceptor <=> AMP + Thiocarboxy-[sulfur-carrier protein] + [Enzyme]-cysteine + Acceptor (R07461, EC 2.8.1.4). Catalysed by tRNA uracil 4-sulfurtransferase: thiI (JY391_16555).
3. New starting compound: L-Tyrosine <=> Iminoglycine. L-Tyrosine + S-Adenosyl-L-methionine + Reduced acceptor <=> Iminoglycine + 4-Cresol + 5'-Deoxyadenosine + L-Methionine + Acceptor (R10246, EC 4.1.99.19). Catalysed by 2-iminoacetate synthase: thiH (JY391_21115).
4. 1-Deoxy-D-xylulose 5-phosphate + Iminoglycine + Thiocarboxy-[sulfur-carrier protein] <=> 2-[(2R,5Z)-2-Carboxy-4-methylthiazol-5(2H)-ylidene]ethyl phosphate. 1-Deoxy-D-xylulose 5-phosphate + Iminoglycine + Thiocarboxy-[sulfur-carrier protein] <=> 2-[(2R,5Z)-2-Carboxy-4-methylthiazol-5(2H)-ylidene]ethyl phosphate + Sulfur-carrier protein + 2 H2O (R10247, EC 2.8.1.10). Catalysed by thiazole synthase: thiG (JY391_21110).
5. 2-[(2R,5Z)-2-Carboxy-4-methylthiazol-5(2H)-ylidene]ethyl phosphate <=> 2-(2-Carboxy-4-methylthiazol-5-yl)ethyl phosphate. Reaction R09977. No gene is listed for this step.
6. New starting compound: Aminoimidazole ribotide <=> 4-Amino-2-methyl-5-(phosphooxymethyl)pyrimidine. Aminoimidazole ribotide + S-Adenosyl-L-methionine <=> 4-Amino-2-methyl-5-(phosphooxymethyl)pyrimidine + 5'-Deoxyadenosine + L-Methionine + Formate + CO (R03472, EC 4.1.99.17). Catalysed by phosphomethylpyrimidine synthase: thiC (JY391_21090).
7. 4-Amino-2-methyl-5-(phosphooxymethyl)pyrimidine <=> 4-Amino-5-hydroxymethyl-2-methylpyrimidine diphosphate. ATP + 4-Amino-2-methyl-5-(phosphooxymethyl)pyrimidine <=> ADP + 4-Amino-5-hydroxymethyl-2-methylpyrimidine diphosphate (R04509, EC 2.7.4.7). Catalysed by hydroxymethylpyrimidine/phosphomethylpyrimidine kinase: thiD (JY391_08330).
8. 4-Amino-5-hydroxymethyl-2-methylpyrimidine diphosphate + 2-(2-Carboxy-4-methylthiazol-5-yl)ethyl phosphate <=> Thiamin monophosphate. 4-Amino-5-hydroxymethyl-2-methylpyrimidine diphosphate + 2-(2-Carboxy-4-methylthiazol-5-yl)ethyl phosphate <=> Thiamin monophosphate + Diphosphate + CO2 (R10712, EC 2.5.1.3). Catalysed by thiamine-phosphate pyrophosphorylase: thiE (JY391_21095).
9. Thiamin monophosphate <=> Thiamin diphosphate. ATP + Thiamin monophosphate <=> ADP + Thiamin diphosphate (R00617, EC 2.7.4.16). Catalysed by thiamine-monophosphate kinase: thiL (JY391_16585).

Deoxyribonucleotide biosynthesis, ADP/GDP/CDP/UDP => dATP/dGTP/dCTP/dUTP (module M00053, complete in this genome):
1. ADP <=> dADP. dADP + Thioredoxin disulfide + H2O <=> Thioredoxin + ADP (R02017, EC 1.17.4.1). Catalysed by ribonucleoside-diphosphate reductase alpha chain: nrdE (JY391_05135), nrdA (JY391_07620); ribonucleoside-diphosphate reductase beta chain: nrdF (JY391_05130), nrdB (JY391_07615).
2. dADP <=> dATP. ATP + dADP <=> ADP + dATP (R01137, EC 2.7.4.6). Catalysed by nucleoside-diphosphate kinase: ndk (JY391_06445).
3. New starting compound: GDP <=> dGDP. dGDP + Thioredoxin disulfide + H2O <=> GDP + Thioredoxin (R02019, EC 1.17.4.1). Catalysed by ribonucleoside-diphosphate reductase alpha chain: nrdE, nrdA; ribonucleoside-diphosphate reductase beta chain: nrdF, nrdB.
4. dGDP <=> dGTP. ATP + dGDP <=> ADP + dGTP (R01857, EC 2.7.4.6). Catalysed by nucleoside-diphosphate kinase: ndk.
5. New starting compound: CDP <=> dCDP. dCDP + Thioredoxin disulfide + H2O <=> Thioredoxin + CDP (R02024, EC 1.17.4.1). Catalysed by ribonucleoside-diphosphate reductase alpha chain: nrdE, nrdA; ribonucleoside-diphosphate reductase beta chain: nrdF, nrdB.
6. dCDP <=> dCTP. ATP + dCDP <=> ADP + dCTP (R02326, EC 2.7.4.6). Catalysed by nucleoside-diphosphate kinase: ndk.
7. New starting compound: UDP <=> dUDP. dUDP + Thioredoxin disulfide + H2O <=> Thioredoxin + UDP (R02018, EC 1.17.4.1). Catalysed by ribonucleoside-diphosphate reductase alpha chain: nrdE, nrdA; ribonucleoside-diphosphate reductase beta chain: nrdF, nrdB.
8. dUDP <=> dUTP. ATP + dUDP <=> ADP + dUTP (R02331, EC 2.7.4.6). Catalysed by nucleoside-diphosphate kinase: ndk.

Gluconeogenesis, oxaloacetate => fructose-6P (module M00003, complete in this genome):
1. Oxaloacetate <=> Phosphoenolpyruvate. ATP + Oxaloacetate <=> ADP + Phosphoenolpyruvate + CO2 (R00341, EC 4.1.1.49). Catalysed by phosphoenolpyruvate carboxykinase (ATP): pckA (JY391_01885).
2. Phosphoenolpyruvate <=> 2-Phospho-D-glycerate. Reaction R00658 (eno), as in step 9 of module M00001.
3. 2-Phospho-D-glycerate <=> 3-Phospho-D-glycerate. Reaction R01518 (gpmA, gpmM, gpmB), as in step 8 of module M00001.
4. 3-Phospho-D-glycerate <=> 3-Phospho-D-glyceroyl phosphate. Reaction R01512 (pgk), as in step 7 of module M00001.
5. 3-Phospho-D-glyceroyl phosphate <=> D-Glyceraldehyde 3-phosphate. Reaction R01061 (gap, gapA), as in step 6 of module M00001.
6. D-Glyceraldehyde 3-phosphate <=> Glycerone phosphate. Reaction R01015 (tpiA), as in step 5 of module M00001.
7. Glycerone phosphate + D-Glyceraldehyde 3-phosphate <=> D-Fructose 1,6-bisphosphate. Reaction R01068 (fbaA, fbaB), as in step 4 of module M00001.
8. D-Fructose 1,6-bisphosphate <=> D-Fructose 6-phosphate. D-Fructose 1,6-bisphosphate + H2O <=> D-Fructose 6-phosphate + Orthophosphate (R00762, EC 3.1.3.11). Catalysed by fructose-1,6-bisphosphatase II: yggF (JY391_18455), glpX (JY391_21440); fructose-1,6-bisphosphatase I: fbp (JY391_19600).

Benzoate degradation, benzoate => catechol / methylbenzoate => methylcatechol (module M00551, complete in this genome):
1. Benzoate <=> (1R,6S)-1,6-Dihydroxycyclohexa-2,4-diene-1-carboxylate. Benzoate + NADH + H+ + Oxygen <=> (1R,6S)-1,6-Dihydroxycyclohexa-2,4-diene-1-carboxylate + NAD+ (R05621, EC 1.14.12.10). Catalysed by benzoate/toluate 1,2-dioxygenase subunit alpha: JY391_11100; benzoate/toluate 1,2-dioxygenase subunit beta: benB (JY391_11105).
2. (1R,6S)-1,6-Dihydroxycyclohexa-2,4-diene-1-carboxylate <=> Catechol. (1R,6S)-1,6-Dihydroxycyclohexa-2,4-diene-1-carboxylate + NAD+ <=> Catechol + NADH + CO2 + H+ (R00813, EC 1.3.1.25). Catalysed by dihydroxycyclohexadiene carboxylate dehydrogenase: JY391_11115.
3. New starting compound: Toluate <=> cis-1,2-Dihydroxy-4-methylcyclohexa-3,5-diene-1-carboxylate. Toluate + Oxygen + NADH + H+ <=> cis-1,2-Dihydroxy-4-methylcyclohexa-3,5-diene-1-carboxylate + NAD+ (R05290, EC 1.14.12.-). Catalysed by benzoate/toluate 1,2-dioxygenase subunit alpha: JY391_11100; benzoate/toluate 1,2-dioxygenase subunit beta: benB.
4. cis-1,2-Dihydroxy-4-methylcyclohexa-3,5-diene-1-carboxylate <=> 4-Methylcatechol. cis-1,2-Dihydroxy-4-methylcyclohexa-3,5-diene-1-carboxylate + NAD+ <=> 4-Methylcatechol + CO2 + NADH + H+ (R05292, EC 1.3.1.67). Catalysed by dihydroxycyclohexadiene carboxylate dehydrogenase: JY391_11115.
5. New starting compound: o-Toluate <=> 1,2-Dihydroxy-6-methylcyclohexa-3,5-dienecarboxylate. o-Toluate + Oxygen + NADH + H+ <=> 1,2-Dihydroxy-6-methylcyclohexa-3,5-dienecarboxylate + NAD+ (R05428, EC 1.14.12.-). Catalysed by benzoate/toluate 1,2-dioxygenase subunit alpha: JY391_11100; benzoate/toluate 1,2-dioxygenase subunit beta: benB.
6. 1,2-Dihydroxy-6-methylcyclohexa-3,5-dienecarboxylate <=> 2,3-Dihydroxytoluene. 1,2-Dihydroxy-6-methylcyclohexa-3,5-dienecarboxylate + NAD+ <=> 2,3-Dihydroxytoluene + NADH + CO2 + H+ (R05314, EC 1.3.1.68). Catalysed by dihydroxycyclohexadiene carboxylate dehydrogenase: JY391_11115.
7. New starting compound: m-Methylbenzoate <=> 1,6-Dihydroxy-5-methylcyclohexa-2,4-dienecarboxylate. m-Methylbenzoate + NADH + Oxygen + H+ <=> 1,6-Dihydroxy-5-methylcyclohexa-2,4-dienecarboxylate + NAD+ (R05665, EC 1.14.12.-). Catalysed by benzoate/toluate 1,2-dioxygenase subunit alpha: JY391_11100; benzoate/toluate 1,2-dioxygenase subunit beta: benB.
8. 1,6-Dihydroxy-5-methylcyclohexa-2,4-dienecarboxylate <=> 2,3-Dihydroxytoluene. 1,6-Dihydroxy-5-methylcyclohexa-2,4-dienecarboxylate + NAD+ <=> 2,3-Dihydroxytoluene + CO2 + NADH + H+ (R05309, EC 1.3.1.-). Catalysed by dihydroxycyclohexadiene carboxylate dehydrogenase: JY391_11115.

Siroheme biosynthesis, glutamyl-tRNA => siroheme (module M00846, complete in this genome):
1. L-Glutamyl-tRNA(Glu) <=> (S)-4-Amino-5-oxopentanoate. Reaction R04109 (hemA), as in step 2 of module M00121.
2. (S)-4-Amino-5-oxopentanoate <=> 5-Aminolevulinate. Reaction R02272 (hemL), as in step 3 of module M00121.
3. 5-Aminolevulinate <=> Porphobilinogen. Reaction R00036 (hemB), as in step 4 of module M00121.
4. Porphobilinogen <=> Hydroxymethylbilane. Reaction R00084 (hemC), as in step 5 of module M00121.
5. Hydroxymethylbilane <=> Uroporphyrinogen III. Reaction R03165 (hemD), as in step 6 of module M00121.
6. Uroporphyrinogen III <=> Precorrin 2. 2 S-Adenosyl-L-methionine + Uroporphyrinogen III <=> 2 S-Adenosyl-L-homocysteine + Precorrin 2 (R03194, EC 2.1.1.107). Catalysed by uroporphyrin-III C-methyltransferase / precorrin-2 dehydrogenase / sirohydrochlorin ferrochelatase: cobA (JY391_01985); uroporphyrin-III C-methyltransferase: hemX (JY391_22040).
7. Precorrin 2 <=> Sirohydrochlorin. Precorrin 2 + NAD+ <=> Sirohydrochlorin + NADH + H+ (R03947, EC 1.3.1.76). Catalysed by uroporphyrin-III C-methyltransferase / precorrin-2 dehydrogenase / sirohydrochlorin ferrochelatase: cobA.
8. Sirohydrochlorin <=> Siroheme. Siroheme + 2 H+ <=> Fe2+ + Sirohydrochlorin (R02864, EC 4.99.1.4). Catalysed by uroporphyrin-III C-methyltransferase / precorrin-2 dehydrogenase / sirohydrochlorin ferrochelatase: cobA.

PreQ1 biosynthesis, GTP => 7-Aminomethyl-7-deazaguanine (module M00988, complete in this genome):
1. GTP <=> Formamidopyrimidine nucleoside triphosphate. Reaction R00428 (folE), as in step 1 of module M00126.
2. Formamidopyrimidine nucleoside triphosphate <=> 2,5-Diaminopyrimidine nucleoside triphosphate. Reaction R05046 (folE), as in step 2 of module M00126.
3. 2,5-Diaminopyrimidine nucleoside triphosphate <=> 2,5-Diamino-6-(5'-triphosphoryl-3',4'-trihydroxy-2'-oxopentyl)-amino-4-oxopyrimidine. Reaction R05048 (folE), as in step 3 of module M00126.
4. 2,5-Diamino-6-(5'-triphosphoryl-3',4'-trihydroxy-2'-oxopentyl)-amino-4-oxopyrimidine <=> 7,8-Dihydroneopterin 3'-triphosphate. Reaction R04639 (folE), as in step 4 of module M00126.
5. 7,8-Dihydroneopterin 3'-triphosphate <=> 6-Carboxy-5,6,7,8-tetrahydropterin. 7,8-Dihydroneopterin 3'-triphosphate + H2O <=> 6-Carboxy-5,6,7,8-tetrahydropterin + Acetaldehyde + Triphosphate (R09959, EC 4.1.2.50). Catalysed by 6-pyruvoyltetrahydropterin/6-carboxytetrahydropterin synthase: queD (JY391_04610).
6. 6-Carboxy-5,6,7,8-tetrahydropterin <=> 7-Carboxy-7-carbaguanine. 6-Carboxy-5,6,7,8-tetrahydropterin <=> 7-Carboxy-7-carbaguanine + Ammonia (R10002, EC 4.3.99.3). Catalysed by 7-carboxy-7-deazaguanine synthase: queE (JY391_04605).
7. 7-Carboxy-7-carbaguanine <=> 7-Cyano-7-carbaguanine. 2 ATP + Ammonia + 7-Carboxy-7-carbaguanine <=> 2 AMP + 2 Diphosphate + 7-Cyano-7-carbaguanine (R09978, EC 6.3.4.20). Catalysed by 7-cyano-7-deazaguanine synthase: queC (JY391_16450).
8. 7-Cyano-7-carbaguanine <=> 7-Aminomethyl-7-carbaguanine. 7-Aminomethyl-7-carbaguanine + 2 NADP+ <=> 7-Cyano-7-carbaguanine + 2 NADPH + 2 H+ (R07605, EC 1.7.1.13). Catalysed by 7-cyano-7-deazaguanine reductase: queF (JY391_04530).

Methylcitrate cycle (module M00982, complete in this genome):
1. Oxaloacetate + Propanoyl-CoA <=> 2-Methylcitrate. 2-Methylcitrate + CoA <=> Propanoyl-CoA + Oxaloacetate + H2O (R00931, EC 2.3.3.5). Catalysed by 2-methylcitrate synthase: prpC.
2. 2-Methylcitrate <=> 2-Methyl-trans-aconitate. Reaction R11263. No gene is listed for this step.
3. 2-Methyl-trans-aconitate <=> (Z)-But-2-ene-1,2,3-tricarboxylate. Reaction R11264. No gene is listed for this step.
* Alternative to steps 2-3: 2-Methylcitrate <=> (Z)-But-2-ene-1,2,3-tricarboxylate. 2-Methylcitrate <=> (Z)-But-2-ene-1,2,3-tricarboxylate + H2O (R04424, EC 4.2.1.79). Catalysed by 2-methylcitrate dehydratase: JY391_16960.
4. (Z)-But-2-ene-1,2,3-tricarboxylate <=> (2S,3R)-3-Hydroxybutane-1,2,3-tricarboxylate. (2S,3R)-3-Hydroxybutane-1,2,3-tricarboxylate <=> (Z)-But-2-ene-1,2,3-tricarboxylate + H2O (R04425, EC 4.2.1.99). Catalysed by aconitate hydratase 2 / 2-methylisocitrate dehydratase: acnB; aconitate hydratase A / 2-methylisocitrate dehydratase: acnA.
5. (2S,3R)-3-Hydroxybutane-1,2,3-tricarboxylate <=> Succinate. (2S,3R)-3-Hydroxybutane-1,2,3-tricarboxylate <=> Pyruvate + Succinate (R00409, EC 4.1.3.30). Catalysed by isocitrate/methylisocitrate lyase: aceA (JY391_20990); methylisocitrate lyase: prpB (JY391_16970).
6. Succinate <=> Fumarate. Reaction R02164 (sdhA, sdhB, sdhC, sdhD, frdA, frdB, frdC, frdD), as in step 8 of module M00009.
7. Fumarate <=> (S)-Malate. Reaction R01082 (fumD, fumB, JY391_14775, JY391_20460, fumC, JY391_18450), as in step 9 of module M00009.
8. (S)-Malate <=> Oxaloacetate. Reaction R00342 (mdh), as in step 10 of module M00009. Alternatively: Reaction R00361 (mqo), as in step 10 of module M00009.

Shikimate pathway, phosphoenolpyruvate + erythrose-4P => chorismate (module M00022, complete in this genome):
1. Phosphoenolpyruvate + D-Erythrose 4-phosphate <=> 2-Dehydro-3-deoxy-D-arabino-heptonate 7-phosphate. Phosphoenolpyruvate + D-Erythrose 4-phosphate + H2O <=> 2-Dehydro-3-deoxy-D-arabino-heptonate 7-phosphate + Orthophosphate (R01826, EC 2.5.1.54). Catalysed by 3-deoxy-7-phosphoheptulonate synthase: aroF (JY391_05635), aroH (JY391_12095), aroG (JY391_14615).
2. 2-Dehydro-3-deoxy-D-arabino-heptonate 7-phosphate <=> 3-Dehydroquinate. 2-Dehydro-3-deoxy-D-arabino-heptonate 7-phosphate <=> 3-Dehydroquinate + Orthophosphate (R03083, EC 4.2.3.4). Catalysed by 3-dehydroquinate synthase: aroB (JY391_01950).
3. 3-Dehydroquinate <=> 3-Dehydroshikimate. 3-Dehydroquinate <=> 3-Dehydroshikimate + H2O (R03084, EC 4.2.1.10). Catalysed by 3-dehydroquinate dehydratase I: aroD (JY391_12080).
4. 3-Dehydroshikimate <=> Shikimate. Shikimate + NADP+ <=> 3-Dehydroshikimate + NADPH + H+ (R02413, EC 1.1.1.25). Catalysed by shikimate dehydrogenase: aroE (JY391_02400).
5. Shikimate <=> Shikimate 3-phosphate. ATP + Shikimate <=> ADP + Shikimate 3-phosphate (R02412, EC 2.7.1.71). Catalysed by shikimate kinase: aroK (JY391_01945), aroL (JY391_16755).
6. Shikimate 3-phosphate <=> 5-O-(1-Carboxyvinyl)-3-phosphoshikimate. Phosphoenolpyruvate + Shikimate 3-phosphate <=> Orthophosphate + 5-O-(1-Carboxyvinyl)-3-phosphoshikimate (R03460, EC 2.5.1.19). Catalysed by 3-phosphoshikimate 1-carboxyvinyltransferase: aroA (JY391_13665).
7. 5-O-(1-Carboxyvinyl)-3-phosphoshikimate <=> Chorismate. 5-O-(1-Carboxyvinyl)-3-phosphoshikimate <=> Chorismate + Orthophosphate (R01714, EC 4.2.3.5). Catalysed by chorismate synthase: aroC (JY391_07185).

Pyridoxal phosphate biosynthesis, erythrose-4P => pyridoxal-P (module M00124, complete in this genome):
1. D-Erythrose 4-phosphate <=> 4-Phospho-D-erythronate. D-Erythrose 4-phosphate + NAD+ + H2O <=> 4-Phospho-D-erythronate + NADH + H+ (R01825, EC 1.2.1.72). Catalysed by D-erythrose 4-phosphate dehydrogenase: epd (JY391_18440).
2. 4-Phospho-D-erythronate <=> 2-Oxo-3-hydroxy-4-phosphobutanoate. 4-Phospho-D-erythronate + NAD+ <=> 2-Oxo-3-hydroxy-4-phosphobutanoate + NADH + H+ (R04210, EC 1.1.1.290). Catalysed by erythronate-4-phosphate dehydrogenase: pdxB (JY391_07230).
3. 2-Oxo-3-hydroxy-4-phosphobutanoate <=> O-Phospho-4-hydroxy-L-threonine. O-Phospho-4-hydroxy-L-threonine + 2-Oxoglutarate <=> 2-Oxo-3-hydroxy-4-phosphobutanoate + L-Glutamate (R05085, EC 2.6.1.52). Catalysed by phosphoserine aminotransferase: serC (JY391_13670).
4. O-Phospho-4-hydroxy-L-threonine <=> 2-Amino-3-oxo-4-phosphonooxybutyrate. O-Phospho-4-hydroxy-L-threonine + NAD+ <=> 2-Amino-3-oxo-4-phosphonooxybutyrate + NADH + H+ (R05681, EC 1.1.1.262). Catalysed by 4-hydroxythreonine-4-phosphate dehydrogenase: pdxA (JY391_18065).
5. 2-Amino-3-oxo-4-phosphonooxybutyrate <=> 3-Amino-2-oxopropyl phosphate. 2-Amino-3-oxo-4-phosphonooxybutyrate <=> 3-Amino-2-oxopropyl phosphate + CO2 (R07406, EC 1.1.1.262). Catalysed by 4-hydroxythreonine-4-phosphate dehydrogenase: pdxA.
6. 3-Amino-2-oxopropyl phosphate <=> Pyridoxine phosphate. 3-Amino-2-oxopropyl phosphate + 1-Deoxy-D-xylulose 5-phosphate <=> Pyridoxine phosphate + Orthophosphate + 2 H2O (R05838, EC 2.6.99.2). Catalysed by pyridoxine 5-phosphate synthase: pdxJ (JY391_06225).
7. Pyridoxine phosphate <=> Pyridoxal phosphate. Pyridoxine phosphate + Oxygen <=> Hydrogen peroxide + Pyridoxal phosphate (R00278, EC 1.4.3.5). Catalysed by pyridoxamine 5'-phosphate oxidase: pdxH (JY391_11760).

UDP-MurNAc biosynthesis, Fru-6P => UDP-MurNAc (module M00995, complete in this genome):
1. D-Fructose 6-phosphate <=> D-Glucosamine 6-phosphate. L-Glutamine + D-Fructose 6-phosphate <=> L-Glutamate + D-Glucosamine 6-phosphate (R00768, EC 2.6.1.16). Catalysed by glutamine---fructose-6-phosphate transaminase (isomerizing): glmS (JY391_22405).
2. D-Glucosamine 6-phosphate <=> alpha-D-Glucosamine 1-phosphate. alpha-D-Glucosamine 1-phosphate <=> D-Glucosamine 6-phosphate (R02060, EC 5.4.2.10). Catalysed by phosphoglucosamine mutase: glmM (JY391_02935).
3. alpha-D-Glucosamine 1-phosphate <=> N-Acetyl-alpha-D-glucosamine 1-phosphate. Acetyl-CoA + alpha-D-Glucosamine 1-phosphate <=> CoA + N-Acetyl-alpha-D-glucosamine 1-phosphate (R05332, EC 2.3.1.157). Catalysed by bifunctional UDP-N-acetylglucosamine pyrophosphorylase / glucosamine-1-phosphate N-acetyltransferase: glmU (JY391_22400).
4. N-Acetyl-alpha-D-glucosamine 1-phosphate <=> UDP-N-acetyl-alpha-D-glucosamine. UTP + N-Acetyl-alpha-D-glucosamine 1-phosphate <=> Diphosphate + UDP-N-acetyl-alpha-D-glucosamine (R00416, EC 2.7.7.23). Catalysed by bifunctional UDP-N-acetylglucosamine pyrophosphorylase / glucosamine-1-phosphate N-acetyltransferase: glmU.
5. UDP-N-acetyl-alpha-D-glucosamine <=> UDP-N-acetyl-3-(1-carboxyvinyl)-D-glucosamine. Phosphoenolpyruvate + UDP-N-acetyl-alpha-D-glucosamine <=> UDP-N-acetyl-3-(1-carboxyvinyl)-D-glucosamine + Orthophosphate (R00660, EC 2.5.1.7). Catalysed by UDP-N-acetylglucosamine 1-carboxyvinyltransferase: murA (JY391_02870).
6. UDP-N-acetyl-3-(1-carboxyvinyl)-D-glucosamine <=> UDP-N-acetylmuramate. UDP-N-acetylmuramate + NAD+ <=> UDP-N-acetyl-3-(1-carboxyvinyl)-D-glucosamine + NADH + H+ (R03191, EC 1.3.1.98). Catalysed by UDP-N-acetylmuramate dehydrogenase: murB (JY391_21210). Alternatively: UDP-N-acetylmuramate + NADP+ <=> UDP-N-acetyl-3-(1-carboxyvinyl)-D-glucosamine + NADPH + H+ (R03192, EC 1.3.1.98). Catalysed by UDP-N-acetylmuramate dehydrogenase: murB.

Tryptophan biosynthesis, chorismate => tryptophan (module M00023, complete in this genome):
1. Chorismate <=> Anthranilate. Chorismate + Ammonia <=> Anthranilate + Pyruvate + H2O (R00985, EC 4.1.3.27). Catalysed by anthranilate synthase component I: trpE (JY391_10315); anthranilate synthase/phosphoribosyltransferase: trpD (JY391_10310). Alternatively: Chorismate + L-Glutamine <=> Anthranilate + Pyruvate + L-Glutamate (R00986, EC 4.1.3.27). Catalysed by anthranilate synthase component I: trpE; anthranilate synthase/phosphoribosyltransferase: trpD.
2. Anthranilate <=> N-(5-Phospho-D-ribosyl)anthranilate. N-(5-Phospho-D-ribosyl)anthranilate + Diphosphate <=> Anthranilate + 5-Phospho-alpha-D-ribose 1-diphosphate (R01073, EC 2.4.2.18). Catalysed by anthranilate synthase/phosphoribosyltransferase: trpD.
3. N-(5-Phospho-D-ribosyl)anthranilate <=> 1-(2-Carboxyphenylamino)-1-deoxy-D-ribulose 5-phosphate (R03509, EC 5.3.1.24). Catalysed by indole-3-glycerol phosphate synthase / phosphoribosylanthranilate isomerase: trpCF (JY391_10305).
4. 1-(2-Carboxyphenylamino)-1-deoxy-D-ribulose 5-phosphate <=> Indoleglycerol phosphate. 1-(2-Carboxyphenylamino)-1-deoxy-D-ribulose 5-phosphate <=> Indoleglycerol phosphate + CO2 + H2O (R03508, EC 4.1.1.48). Catalysed by indole-3-glycerol phosphate synthase / phosphoribosylanthranilate isomerase: trpCF.
